A KEGG organism pathway
Organism: Streptomyces carpaticus SCPM-O-B-9993 (Prokaryotes > Bacteria > Actinomycetota > Kitasatosporales)
The steps and any description are KEGG's general ones. This genome's genes are matched to them by orthology.
Only part of this genome's gene assignments is listed here.

Reaction sequence 1 (genes listed for only part of it)
Step 1: Ammonia <=> L-Glutamine. Reaction R00253.
Step 2: L-Glutamine <=> Carbamoyl phosphate. 2 ATP + L-Glutamine + HCO3- + H2O <=> 2 ADP + Orthophosphate + L-Glutamate + Carbamoyl phosphate (R00575, EC 6.3.5.5). Catalysed by carbamoyl-phosphate synthase large subunit: carB (N0X72_02865); carbamoyl-phosphate synthase small subunit: carA (N0X72_02870).
Step 3: Carbamoyl phosphate <=> L-Citrulline. Reaction R01398.
Step 4: L-Citrulline <=> N-(L-Arginino)succinate. ATP + L-Citrulline + L-Aspartate <=> AMP + Diphosphate + N-(L-Arginino)succinate (R01954, EC 6.3.4.5). Catalysed by argininosuccinate synthase: argG (N0X72_02050).
Step 5: N-(L-Arginino)succinate <=> L-Arginine. N-(L-Arginino)succinate <=> Fumarate + L-Arginine (R01086, EC 4.3.2.1). Catalysed by argininosuccinate lyase: argH (N0X72_03280).
Step 6: L-Arginine <=> CO2 + Ammonia. Reaction R13308.

Further reactions
- Pyruvate <=> (S)-2-Acetolactate. (S)-2-Acetolactate + CO2 <=> 2 Pyruvate (R00226, EC 2.2.1.6). Catalysed by acetolactate synthase I/III small subunit: ilvN (N0X72_22255).
- 2-Oxobutanoate <=> (S)-2-Aceto-2-hydroxybutanoate. Pyruvate + 2-Oxobutanoate <=> (S)-2-Aceto-2-hydroxybutanoate + CO2 (R08648, EC 2.2.1.6). Catalysed by acetolactate synthase I/III small subunit: ilvN.
- L-Histidinol <=> L-Histidinal. L-Histidinol + NAD+ <=> L-Histidinal + NADH + H+ (R03012, EC 1.1.1.23). Catalysed by histidinol dehydrogenase: hisD (N0X72_06245).
- L-Histidinal <=> L-Histidine. L-Histidinal + H2O + NAD+ <=> L-Histidine + NADH + H+ (R01163, EC 1.1.1.23). Catalysed by histidinol dehydrogenase: hisD.
- L-Glutamate <=> L-Glutamyl-tRNA(Glu). tRNA(Glu) + L-Glutamate + ATP <=> L-Glutamyl-tRNA(Glu) + Diphosphate + AMP (R05578, EC 6.1.1.17). Catalysed by glutamyl-tRNA synthetase: gltX (N0X72_22385).
- Glycine <=> Ammonia. Glycine + Tetrahydrofolate + NAD+ <=> 5,10-Methylenetetrahydrofolate + Ammonia + CO2 + NADH + H+ (R01221, EC 1.4.1.27). Catalysed by dihydrolipoyl dehydrogenase: lpdA (N0X72_06800), lpdA (N0X72_13090); glycine cleavage system T protein (aminomethyltransferase): gcvT (N0X72_22095).
- 2-C-Methyl-D-erythritol 2,4-cyclodiphosphate <=> 1-Hydroxy-2-methyl-2-butenyl 4-diphosphate. 2-C-Methyl-D-erythritol 2,4-cyclodiphosphate + 2 Reduced ferredoxin <=> 1-Hydroxy-2-methyl-2-butenyl 4-diphosphate + H2O + 2 Oxidized ferredoxin (R08689, EC 1.17.7.1). Catalysed by (E)-4-hydroxy-3-methylbut-2-enyl-diphosphate synthase: ispG (N0X72_00355), ispG (N0X72_22925).
- 2-C-Methyl-D-erythritol 2,4-cyclodiphosphate <=> 1-Hydroxy-2-methyl-2-butenyl 4-diphosphate. 1-Hydroxy-2-methyl-2-butenyl 4-diphosphate + H2O + Oxidized flavodoxin <=> 2-C-Methyl-D-erythritol 2,4-cyclodiphosphate + Reduced flavodoxin (R10859, EC 1.17.7.3). Catalysed by (E)-4-hydroxy-3-methylbut-2-enyl-diphosphate synthase: ispG.
- Uroporphyrinogen III <=> Precorrin 2. 2 S-Adenosyl-L-methionine + Uroporphyrinogen III <=> 2 S-Adenosyl-L-homocysteine + Precorrin 2 (R03194, EC 2.1.1.107). Catalysed by uroporphyrin-III C-methyltransferase / precorrin-2 dehydrogenase / sirohydrochlorin ferrochelatase: cobA (N0X72_03185).
- Precorrin 2 <=> Sirohydrochlorin. Precorrin 2 + NAD+ <=> Sirohydrochlorin + NADH + H+ (R03947, EC 1.3.1.76). Catalysed by uroporphyrin-III C-methyltransferase / precorrin-2 dehydrogenase / sirohydrochlorin ferrochelatase: cobA.
- Sirohydrochlorin <=> Siroheme. Siroheme + 2 H+ <=> Fe2+ + Sirohydrochlorin (R02864, EC 4.99.1.4). Catalysed by uroporphyrin-III C-methyltransferase / precorrin-2 dehydrogenase / sirohydrochlorin ferrochelatase: cobA.
- L-Methionine <=> S-Adenosyl-L-methionine. Orthophosphate + Diphosphate + S-Adenosyl-L-methionine <=> ATP + L-Methionine + H2O (R00177, EC 2.5.1.6). Catalysed by S-adenosylmethionine synthetase: metK (N0X72_02830).
- (2S,4S)-4-Hydroxy-2,3,4,5-tetrahydrodipicolinate <=> 2,3,4,5-Tetrahydrodipicolinate. 2,3,4,5-Tetrahydrodipicolinate + NAD+ + H2O <=> (2S,4S)-4-Hydroxy-2,3,4,5-tetrahydrodipicolinate + NADH + H+ (R04198, EC 1.17.1.8). Catalysed by 4-hydroxy-tetrahydrodipicolinate reductase: dapB (N0X72_23125).
- (2S,4S)-4-Hydroxy-2,3,4,5-tetrahydrodipicolinate <=> 2,3,4,5-Tetrahydrodipicolinate. 2,3,4,5-Tetrahydrodipicolinate + NADP+ + H2O <=> (2S,4S)-4-Hydroxy-2,3,4,5-tetrahydrodipicolinate + NADPH + H+ (R04199, EC 1.17.1.8). Catalysed by 4-hydroxy-tetrahydrodipicolinate reductase: dapB.
- 2-Dehydro-3-deoxy-D-arabino-heptonate 7-phosphate <=> 3-Dehydroquinate. 2-Dehydro-3-deoxy-D-arabino-heptonate 7-phosphate <=> 3-Dehydroquinate + Orthophosphate (R03083, EC 4.2.3.4). Catalysed by 3-dehydroquinate synthase: aroB (N0X72_02920).
- Isocitrate <=> Glyoxylate. Isocitrate <=> Succinate + Glyoxylate (R00479, EC 4.1.3.1). Catalysed by isocitrate/methylisocitrate lyase: aceA (N0X72_26730).
- L-Homoserine <=> O-Phospho-L-homoserine. ATP + L-Homoserine <=> ADP + O-Phospho-L-homoserine (R01771, EC 2.7.1.39). Catalysed by homoserine kinase: thrB (N0X72_21225).
- alpha-Isopropylmalate <=> 2-Isopropylmaleate. alpha-Isopropylmalate <=> 2-Isopropylmaleate + H2O (R03968, EC 4.2.1.33). Catalysed by 3-isopropylmalate/(R)-2-methylmalate dehydratase small subunit: leuD (N0X72_22445).
- (2R,3S)-3-Isopropylmalate <=> 2-Isopropylmaleate. (2R,3S)-3-Isopropylmalate <=> 2-Isopropylmaleate + H2O (R04001, EC 4.2.1.33). Catalysed by 3-isopropylmalate/(R)-2-methylmalate dehydratase small subunit: leuD.
- L-Glutamate + L-Cysteine => gamma-L-Glutamyl-L-cysteine. ATP + L-Glutamate + L-Cysteine <=> ADP + Orthophosphate + gamma-L-Glutamyl-L-cysteine (R00894, EC 6.3.2.2). Catalysed by glutamate---cysteine ligase: egtA (N0X72_21030).
- Ultra-long-chain mono-unsaturated trans-2-enoyl-[acyl-carrier protein] <=> Ultra-long-chain mono-unsaturated acyl-[acyl-carrier protein]. Ultra-long-chain mono-unsaturated acyl-[acyl-carrier protein] + NAD+ <=> Ultra-long-chain mono-unsaturated trans-2-enoyl-[acyl-carrier protein] + NADH + H+ (R13269, EC 1.3.1.118). Catalysed by meromycolic acid enoyl-[acyl-carrier protein] reductase: fabI (N0X72_05110).
- Ultra-long-chain di-unsaturated trans-2-enoyl-[acyl-carrier protein] <=> Ultra-long-chain di-unsaturated acyl-[acyl-carrier protein]. Ultra-long-chain di-unsaturated acyl-[acyl-carrier protein] + NAD+ <=> Ultra-long-chain di-unsaturated trans-2-enoyl-[acyl-carrier protein] + NADH + H+ (R13273, EC 1.3.1.118). Catalysed by meromycolic acid enoyl-[acyl-carrier protein] reductase: fabI.
- Acetate <=> Acetyl-CoA. ATP + Acetate + CoA <=> AMP + Diphosphate + Acetyl-CoA (R00235, EC 6.2.1.1). Catalysed by acetyl-CoA synthetase: acs (N0X72_13555).
- Phosphoenolpyruvate + Glycerone <=> Pyruvate + Glycerone phosphate (R01012, EC 2.7.1.121). Catalysed by phosphoenolpyruvate---glycerone phosphotransferase subunit DhaK: dhaK (N0X72_04620).
- Pyruvate <=> Phosphoenolpyruvate. ATP + Pyruvate <=> ADP + Phosphoenolpyruvate (R00200, EC 2.7.1.40). Catalysed by pyruvate kinase: pyk (N0X72_05930), pyk (N0X72_21680).
- Pyruvate <=> Acetyl-CoA. Pyruvate + CoA + NAD+ <=> Acetyl-CoA + CO2 + NADH + H+ (R00209, EC 1.2.1.104). Catalysed by pyruvate dehydrogenase E1 component: aceE (N0X72_06815), aceE (N0X72_07655); dihydrolipoyl dehydrogenase: lpdA.
- Dehypoxanthine futalosine <=> Cyclic dehypoxanthine futalosine. Dehypoxanthine futalosine + S-Adenosyl-L-methionine <=> Cyclic dehypoxanthine futalosine + 5'-Deoxyadenosine + L-Methionine (R08588, EC 1.21.98.1). Catalysed by cyclic dehypoxanthinyl futalosine synthase: mqnC (N0X72_12475).
- 2-Oxoglutarate <=> Succinyl-CoA. 2-Oxoglutarate + CoA + NAD+ <=> Succinyl-CoA + CO2 + NADH + H+ (R08549, EC 1.2.1.105). Catalysed by dihydrolipoyl dehydrogenase: lpdA.
- L-Glutamate <=> 2-Oxoglutarate. 2 L-Glutamate + NADP+ <=> L-Glutamine + 2-Oxoglutarate + NADPH + H+ (R00114, EC 1.4.1.13). Catalysed by glutamate synthase (NADPH) large chain: gltB (N0X72_06000).
- L-Glutamate <=> L-Glutamyl 5-phosphate. ATP + L-Glutamate <=> ADP + L-Glutamyl 5-phosphate (R00239, EC 2.7.2.11). Catalysed by glutamate 5-kinase: proB (N0X72_08895).
- N-Acetyl-L-glutamate <=> N-Acetyl-L-glutamate 5-phosphate. ATP + N-Acetyl-L-glutamate <=> ADP + N-Acetyl-L-glutamate 5-phosphate (R02649, EC 2.7.2.8). Catalysed by acetylglutamate kinase: argB (N0X72_03300).
- L-Serine <=> Pyruvate. L-Serine <=> Pyruvate + Ammonia (R00220, EC 4.3.1.19). Catalysed by threonine dehydratase: ilvA (N0X72_18670).
- L-Serine <=> O-Phospho-L-serine. O-Phospho-L-serine + H2O <=> L-Serine + Orthophosphate (R00582, EC 3.1.3.3). Catalysed by phosphoserine phosphatase: serB (N0X72_05080).
- O-Phospho-L-serine <=> 3-Phosphonooxypyruvate. O-Phospho-L-serine + 2-Oxoglutarate <=> 3-Phosphonooxypyruvate + L-Glutamate (R04173, EC 2.6.1.52). Catalysed by phosphoserine aminotransferase: serC (N0X72_17325).
- L-Homocysteine <=> L-Methionine. 5-Methyltetrahydropteroyltri-L-glutamate + L-Homocysteine <=> Tetrahydropteroyltri-L-glutamate + L-Methionine (R04405, EC 2.1.1.14). Catalysed by 5-methyltetrahydropteroyltriglutamate--homocysteine methyltransferase: metE (N0X72_25645).
- L-Homocysteine <=> L-Methionine. S-Methyl-L-methionine + L-Homocysteine <=> 2 L-Methionine (R11063, EC 2.1.1.10). Catalysed by homocysteine S-methyltransferase: mmuM (N0X72_23725).
- Ammonia <=> L-Glutamine. L-Glutamine + H2O <=> L-Glutamate + Ammonia (R00256, EC 6.3.5.5). Catalysed by carbamoyl-phosphate synthase large subunit: carB; carbamoyl-phosphate synthase small subunit: carA.
- ATP + Glycerol <=> ADP + sn-Glycerol 3-phosphate (R00847, EC 2.7.1.30). Catalysed by glycerol kinase: glpK (N0X72_03665).
- N-Acetyl-L-glutamate 5-semialdehyde <=> N-Acetyl-L-glutamate 5-phosphate. N-Acetyl-L-glutamate 5-semialdehyde + Orthophosphate + NADP+ <=> N-Acetyl-L-glutamate 5-phosphate + NADPH + H+ (R03443, EC 1.2.1.38). Catalysed by N-acetyl-gamma-glutamyl-phosphate reductase: argC (N0X72_03310).
- D-Glyceraldehyde 3-phosphate <=> 3-Phospho-D-glyceroyl phosphate. D-Glyceraldehyde 3-phosphate + Orthophosphate + NAD+ <=> 3-Phospho-D-glyceroyl phosphate + NADH + H+ (R01061, EC 1.2.1.12). Catalysed by glyceraldehyde 3-phosphate dehydrogenase (phosphorylating): gap (N0X72_05585).
- D-Fructose 6-phosphate <=> D-Fructose 1,6-bisphosphate. D-Fructose 1,6-bisphosphate + H2O <=> D-Fructose 6-phosphate + Orthophosphate (R00762, EC 3.1.3.11). Catalysed by fructose-1,6-bisphosphatase II: glpX (N0X72_18930).
- 2-Oxoadipate <=> Glutaryl-CoA. 2-Oxoadipate + CoA + NAD+ <=> Glutaryl-CoA + CO2 + NADH + H+ (R01933, EC 1.2.1.-). Catalysed by dihydrolipoyl dehydrogenase: lpdA.
- beta-D-Glucose 6-phosphate <=> D-Glucono-1,5-lactone 6-phosphate. beta-D-Glucose 6-phosphate + NADP+ <=> D-Glucono-1,5-lactone 6-phosphate + NADPH + H+ (R02736, EC 1.1.1.363, 1.1.1.49). Catalysed by glucose-6-phosphate 1-dehydrogenase: zwf (N0X72_05545).
- 6-Phospho-D-gluconate <=> D-Ribulose 5-phosphate. 6-Phospho-D-gluconate + NADP+ <=> D-Ribulose 5-phosphate + CO2 + NADPH + H+ (R01528, EC 1.1.1.44). Catalysed by 6-phosphogluconate dehydrogenase: gnd (N0X72_14730), gndA (N0X72_26700).
- 6-Phospho-D-gluconate <=> D-Ribulose 5-phosphate. 6-Phospho-D-gluconate + NAD+ <=> D-Ribulose 5-phosphate + CO2 + NADH + H+ (R10221, EC 1.1.1.343). Catalysed by 6-phosphogluconate dehydrogenase: gnd, gndA.
- beta-D-Glucose 6-phosphate <=> D-Glucono-1,5-lactone 6-phosphate. beta-D-Glucose 6-phosphate + NAD+ <=> D-Glucono-1,5-lactone 6-phosphate + NADH + H+ (R10907, EC 1.1.1.363). Catalysed by glucose-6-phosphate 1-dehydrogenase: zwf.
- Succinate <=> Succinyl-CoA. ATP + Succinate + CoA <=> ADP + Orthophosphate + Succinyl-CoA (R00405, EC 6.2.1.5). Catalysed by succinyl-CoA synthetase alpha subunit: sucD (N0X72_18010); succinyl-CoA synthetase beta subunit: sucC (N0X72_18005).
- L-Threonine <=> 2-Oxobutanoate. L-Threonine <=> 2-Oxobutanoate + Ammonia (R00996, EC 4.3.1.19). Catalysed by threonine dehydratase: ilvA.
- Xanthosine 5'-phosphate <=> Xanthine. Xanthosine 5'-phosphate + Diphosphate <=> Xanthine + 5-Phospho-alpha-D-ribose 1-diphosphate (R02142, EC 2.4.2.8). Catalysed by hypoxanthine phosphoribosyltransferase: hpt (N0X72_13005).
- Sulfate <=> Adenylyl sulfate. ATP + Sulfate <=> Diphosphate + Adenylyl sulfate (R00529, EC 2.7.7.4). Catalysed by sulfate adenylyltransferase subunit 2: cysD (N0X72_24095).
- 5-Phosphoribosylamine <=> 5-Phospho-alpha-D-ribose 1-diphosphate. 5-Phosphoribosylamine + Diphosphate + L-Glutamate <=> L-Glutamine + 5-Phospho-alpha-D-ribose 1-diphosphate + H2O (R01072, EC 2.4.2.14). Catalysed by amidophosphoribosyltransferase: purF (N0X72_15995).
- 5'-Phosphoribosyl-N-formylglycinamide <=> 2-(Formamido)-N1-(5'-phosphoribosyl)acetamidine. ATP + 5'-Phosphoribosyl-N-formylglycinamide + L-Glutamine + H2O <=> ADP + Orthophosphate + 2-(Formamido)-N1-(5'-phosphoribosyl)acetamidine + L-Glutamate (R04463, EC 6.3.5.3). Catalysed by phosphoribosylformylglycinamidine synthase subunit PurL: purL (N0X72_15910).
- 2-(Formamido)-N1-(5'-phosphoribosyl)acetamidine <=> Aminoimidazole ribotide. ATP + 2-(Formamido)-N1-(5'-phosphoribosyl)acetamidine <=> ADP + Orthophosphate + Aminoimidazole ribotide (R04208, EC 6.3.3.1). Catalysed by phosphoribosylformylglycinamidine cyclo-ligase: purM (N0X72_16000).
- 1-(5'-Phosphoribosyl)-5-amino-4-(N-succinocarboxamide)-imidazole <=> 1-(5'-Phosphoribosyl)-5-amino-4-imidazolecarboxamide. 1-(5'-Phosphoribosyl)-5-amino-4-(N-succinocarboxamide)-imidazole <=> Fumarate + 1-(5'-Phosphoribosyl)-5-amino-4-imidazolecarboxamide (R04559, EC 4.3.2.2). Catalysed by adenylosuccinate lyase: purB (N0X72_02330).
- Links Very-long-chain acyl-[acyl-carrier protein] and Very-long-chain trans-2-enoyl-[acyl-carrier protein]. Very-long-chain acyl-[acyl-carrier protein] + NAD+ <=> Very-long-chain trans-2-enoyl-[acyl-carrier protein] + NADH + H+ (R13265, EC 1.3.1.118). Catalysed by meromycolic acid enoyl-[acyl-carrier protein] reductase: fabI.
- (S)-3-Methyl-2-oxopentanoic acid + Enzyme N6-(lipoyl)lysine <=> [Dihydrolipoyllysine-residue (2-methylpropanoyl)transferase] S-(2-methylbutanoyl)dihydrolipoyllysine + CO2 (R04225, EC 1.2.4.4). Catalysed by 2-oxoisovalerate dehydrogenase E1 component subunit alpha: pdhA (N0X72_15130), pdhA (N0X72_15225).
- Enzyme N6-(dihydrolipoyl)lysine + NAD+ <=> Enzyme N6-(lipoyl)lysine + NADH + H+ (R07618, EC 1.8.1.4). Catalysed by dihydrolipoyl dehydrogenase: lpdA.
- Long-chain acyl-[acyl-carrier protein] + NAD+ <=> Long-chain trans-2-enoyl-[acyl-carrier protein] + NADH + H+ (R13261, EC 1.3.1.118). Catalysed by meromycolic acid enoyl-[acyl-carrier protein] reductase: fabI.

The pathway described above: Biosynthesis of secondary metabolites - Streptomyces carpaticus SCPM-O-B-9993
KEGG pathway scaf01110
Class: Pathway map

Modules complete in this genome
- Ornithine-ammonia cycle (M00978)
